iAF1260 (SysBioChalmers/nomenclature-toolbox), a genome-scale metabolic model of Escherichia coli str. K-12 substr. MG1655: subsystems with one or two reactions

Biomass and maintenance functions
- 0.000223 10-Formyltetrahydrofolate [cytosol] + 0.000223 2-Octaprenyl-6-hydroxyphenol [cytosol] + 0.5137 L-Alanine [cytosol] + 0.000223 S-Adenosyl-L-methionine [cytosol] + 0.2958 L-Arginine [cytosol] + 0.2411 L-Asparagine [cytosol] + 0.2411 L-Aspartate [cytosol] + 59.984 ATP [cytosol] + 0.004737 Calcium [cytosol] + 0.004737 Chloride [cytosol] + 0.000576 CoA [cytosol] + 0.003158 Co2+ [cytosol] + 0.1335 CTP [cytosol] + 0.003158 Cu2+ [cytosol] + 0.09158 L-Cysteine [cytosol] + 0.02617 DATP [cytosol] + 0.02702 DCTP [cytosol] + 0.02702 DGTP [cytosol] + 0.02617 DTTP [cytosol] + 0.000223 FAD [cytosol] + 0.007106 Fe2+ [cytosol] + 0.007106 Fe3+ [cytosol] + 0.2632 L-Glutamine [cytosol] + 0.2632 L-Glutamate [cytosol] + 0.6126 Glycine [cytosol] + 0.2151 GTP [cytosol] + 54.462 H2O [cytosol] + 0.09474 L-Histidine [cytosol] + 0.2905 L-Isoleucine [cytosol] + 0.1776 Potassium [cytosol] + 0.01945 KDO(2)-lipid IV(A) [extracellular space] + 0.4505 L-Leucine [cytosol] + 0.3432 L-Lysine [cytosol] + 0.1537 L-Methionine [cytosol] + 0.007895 Magnesium [cytosol] + 0.000223 5,10-Methylenetetrahydrofolate [cytosol] + 0.003158 Mn2+ [cytosol] + 0.003158 Molybdate [cytosol] + 0.01389 Two disacharide linked murein units, pentapeptide crosslinked tetrapeptide (A2pm->D-ala) (middle of chain) [periplasm] + 0.001831 NAD+ [cytosol] + 0.000447 NADP+ [cytosol] + 0.011843 Ammonium [cytosol] + 0.02233 Phosphatidylethanolamine (dihexadecanoyl, n-C16:0) [cytosol] + 0.04148 Phosphatidylethanolamine (dihexadecanoyl, n-C16:0) [periplasm] + 0.02632 Phosphatidylethanolamine (dihexadec-9enoyl, n-C16:1) [cytosol] + 0.04889 Phosphatidylethanolamine (dihexadec-9enoyl, n-C16:1) [periplasm] + 0.1759 L-Phenylalanine [cytosol] + 0.000223 Protoheme [cytosol] + 0.2211 L-Proline [cytosol] + 0.000223 Pyridoxal 5'-phosphate [cytosol] + 0.000223 Riboflavin [cytosol] + 0.2158 L-Serine [cytosol] + 0.000223 Siroheme [cytosol] + 0.003948 Sulfate [cytosol] + 0.000223 5,6,7,8-Tetrahydrofolate [cytosol] + 0.000223 Thiamine diphosphate [cytosol] + 0.2537 L-Threonine [cytosol] + 0.05684 L-Tryptophan [cytosol] + 0.1379 L-Tyrosine [cytosol] + 5.5e-05 Undecaprenyl diphosphate [cytosol] + 0.1441 UTP [cytosol] + 0.4232 L-Valine [cytosol] + 0.003158 Zinc [cytosol] => 59.81 ADP [cytosol] + 59.81 H+ [cytosol] + 59.806 Phosphate [cytosol] + 0.7739 Diphosphate [cytosol]. E. coli biomass objective function (iAF1260) - core - with 59.81 GAM estimate, no gene assigned.

Glutamate metabolism
- ATP + L-Glutamate + Ammonium => ADP + L-Glutamine + H+ + Phosphate in the cytosol. Glutamine synthetase (EC 6.3.1.2), encoded by glnA [b3870] or puuA [b1297].
- 2-Oxoglutarate + L-Glutamine + H+ + NADPH => 2 L-Glutamate + NADP+ in the cytosol. Glutamate synthase (NADPH) (EC 1.4.1.13), encoded by gltB [b3212] and gltD [b3213].

tRNA charging
- ATP + TRNA(Tyr) + L-Tyrosine => AMP + Diphosphate + L-Tyrosyl-tRNA(Tyr) in the cytosol. Tyrosyl-tRNA synthetase (EC 6.1.1.1), encoded by tyrS [b1637].
- ATP + TRNA(Val) + L-Valine => AMP + Diphosphate + L-Valyl-tRNA(Val) in the cytosol. Valyl-tRNA synthetase (EC 6.1.1.9), encoded by valS [b4258].